RNA polymerase - Janthinobacterium sp. Marseille
KEGG pathway mms03020
Organism: Janthinobacterium sp. Marseille (Prokaryotes > Bacteria > Betaproteobacteria > Janthinobacterium)
Derived from the reference map by orthology, which does not show that the pathway is active here.
Only part of this genome's gene assignments is listed here.
Class: Genetic Information Processing > Transcription

Genes:
rpoA (mma_3385): DNA-directed RNA polymerase subunit alpha [K03040; EC 2.7.7.6]
rpoB (mma_3420): DNA-directed RNA polymerase subunit beta [K03043; EC 2.7.7.6]
rpoC (mma_3419): DNA-directed RNA polymerase subunit beta' [K03046; EC 2.7.7.6]
rpoZ (mma_1327): DNA-directed RNA polymerase subunit omega [K03060; EC 2.7.7.6]
